Vitamin B6 metabolism in Escherichia coli P0302293 2
Subsystem of AGORA2 Escherichia coli P0302293 2, a genome-scale metabolic model of Escherichia coli P0302293 2, version 2.01. It holds 13 reactions and 12 genes.

1. Erythrose 4-phosphate dehydrogenase (E4PD), EC 1.2.1.72
   D-Erythrose 4-phosphate + Water + Nicotinamide adenine dinucleotide ⇌ 4-Phospho-D-erythronate + 2 proton + Nicotinamide adenine dinucleotide - reduced  (cytosol)
   Genes: 1116073.3.1588.peg

2. Erythronate 4-phosphate (4per) dehydrogenase (PERD), EC 1.1.1.290
   4-Phospho-D-erythronate + Nicotinamide adenine dinucleotide ⇌ proton + Nicotinamide adenine dinucleotide - reduced + 2-Oxo-3-hydroxy-4-phosphobutanoate  (cytosol)
   Genes: 1116073.3.2601_3.peg

3. O-Phospho-4-hydroxy-L-threonine:2-oxoglutarate aminotransferase (OHPBAT), EC 2.6.1.52
   L-glutamate + 2-Oxo-3-hydroxy-4-phosphobutanoate ⇌ 2-Oxoglutarate + O-Phospho-4-hydroxy-L-threonine  (cytosol)
   Genes: 1116073.3.987.peg

4. 4-Hydroxy-L-threonine synthase (4HTHRS), EC 4.2.3.1
   Water + O-Phospho-4-hydroxy-L-threonine → 4-Hydroxy-L-threonine + hydrogenphosphate  (cytosol)
   Genes: ECP03022932_RS00545

5. NAD-dependent threonine 4-phosphate dehydrogenase (PHTHRDH), EC 1.1.1.262
   Nicotinamide adenine dinucleotide + O-Phospho-4-hydroxy-L-threonine ⇌ 2-Amino-3-oxo-4-phosphonooxybutyrate + proton + Nicotinamide adenine dinucleotide - reduced  (cytosol)
   Genes: 1116073.3.49_6.peg

6. 4-hydroxythreonine-4-phosphate dehydrogenase (AMOPBHL), EC 1.1.1.262
   2-Amino-3-oxo-4-phosphonooxybutyrate + proton → 3-Amino-2-oxopropyl phosphate + Carbon dioxide  (cytosol)

7. pyridoxine 5-phosphate synthase (PDX5PSYN), EC 2.6.99.2
   3-Amino-2-oxopropyl phosphate + 1-deoxy-D-xylulose 5-phosphate → 2 Water + proton + Pyridoxine 5-phosphate + hydrogenphosphate  (cytosol)
   Genes: 1116073.3.2844.peg

8. Pyridoxine 5-Phosphate Oxidase (PDX5PO), EC 1.4.3.5
   O2 + Pyridoxine 5-phosphate → Hydrogen peroxide + Pyridoxal 5-phosphate  (cytosol)
   Genes: 1116073.3.1863.peg

9. pyridoxine 5-phosphate oxidase (anaerboic (PDX5PO2), EC 1.4.3.5
   Nicotinamide adenine dinucleotide + Pyridoxine 5-phosphate → proton + Nicotinamide adenine dinucleotide - reduced + Pyridoxal 5-phosphate  (cytosol)

10. Pyridoxamine Kinase (PYDAMK), EC 2.7.1.35
   ATP + Pyridoxamine → ADP + proton + Pyridoxamine 5-phosphate  (cytosol)
   Genes: ECP03022932_RS15210 or ECP03022932_RS11325

11. Pyridoxamine 5-Phosphate Oxidase (PYAM5POr), EC 1.4.3.5
   Water + O2 + Pyridoxamine 5-phosphate → Hydrogen peroxide + Ammonium + Pyridoxal 5-phosphate  (cytosol)
   Genes: ECP03022932_RS15200

12. Pyridoxal Kinase (PYDXK), EC 2.7.1.35
   ATP + Pyridoxal → ADP + proton + Pyridoxal 5-phosphate  (cytosol)
   Genes: 1116073.3.1861_11.peg or 1116073.3.2683_11.peg

13. Pyridoxine Kinase (PYDXNK), EC 2.7.1.35
   ATP + Pyridoxine → ADP + proton + Pyridoxine 5-phosphate  (cytosol)
   Genes: ECP03022932_RS15210 or ECP03022932_RS11325

Genes: ECP03022932_RS00545, 1116073.3.1588.peg, 1116073.3.987.peg, 1116073.3.1863.peg, 1116073.3.2844.peg, 1116073.3.2601_3.peg, 1116073.3.49_6.peg, ECP03022932_RS15200, ECP03022932_RS15210, ECP03022932_RS11325, 1116073.3.1861_11.peg, 1116073.3.2683_11.peg